blankName (saracardoso/Metabolic_Models): Biotin metabolism
Organism: Homo sapiens
14 reactions and 4 genes.

reaction | equation | compartment | EC | gene rule | PMID
MAR07662 | biocytin + H2O → biotin + lysine | nucleus | 3.5.1.12 | BTD | - Closed in the default model.
MAR07663 | biocytin + H2O → biotin + lysine | extracellular | 3.5.1.12 | BTD | - Closed in the default model.
MAR07661 | biocytin + H2O → biotin + lysine | cytosol | 3.5.1.12 | BTD | - Closed in the default model.
MAR07668 | ATP + biotin + H+ → biotinyl-5-AMP + PPi | cytosol | 6.3.4.9, 6.3.4.10, 6.3.4.11, 6.3.4.15 | HLCS | - Closed in the default model.
MAR07670 | apoC-lys + biotinyl-5-AMP → AMP + apoC-lys_btn + H+ | cytosol | 6.3.4.9, 6.3.4.10, 6.3.4.11, 6.3.4.15 | HLCS | - Closed in the default model.
MAR07671 | apoC-lys_btn + H2O → MAM00185c + biocytin | cytosol | 3.4.-.- | - | - Closed in the default model.
MAR07669 | MAM00185c + lysine → apoC-lys + H+ + H2O | cytosol | - | - | - Closed in the default model.
MAR07672 | apoC-lys_btn + ATP + HCO3- → ADP + carboxybiotin-carboxyl-carrier + H+ + Pi | cytosol | 6.3.4.14 | ACACB or ACACA | - Closed in the default model.
MAR07673 | acetyl-CoA + carboxybiotin-carboxyl-carrier → apoC-lys_btn + malonyl-CoA | cytosol | 6.4.1.2 | ACACB or ACACA | - Closed in the default model.
MAR00073: Apocarboxylase Formation, Mitochondrial | lysine + MAM00185m → H+ + H2O + apoC-lys | mitochondria | - | - | - Closed in the default model.
MAR00092: Holocarboxylase Synthestase (Biotin Protein Ligase), Mitochondrial | apoC-lys + biotinyl-5-AMP → AMP + H+ + apoC-lys_btn | mitochondria | 3.5.1.12 | HLCS | - Closed in the default model.
MAR00074: Proteolysis of ApoC-Lys-Biotin, Mitochondrial | H2O + apoC-lys_btn → MAM00185m + biocytin | mitochondria | - | - | - Closed in the default model.
MAR00091: Biotinidase (Biotin), Mitochondrial | H2O + biocytin → lysine + biotin | mitochondria | 3.5.1.12 | BTD | 12459313, 15059618 Closed in the default model.
MAR00086: Biotin-[Acetyl Coenzyme A-Carboxylase] Ligase, Mitochondrial | ATP + H+ + biotin → PPi + biotinyl-5-AMP | mitochondria | 6.3.4.15 | HLCS | 12459313, 7842009 Closed in the default model.